ecModel_batch (SysBioChalmers/EnzymeConstrained_humanModels): Carnitine shuttle (mitochondrial) (part 2 of 2)
Organism: Homo sapiens
425 reactions and 6 genes.

206. (reversible) (arm)
   CoA + docosahexaenoylcarnitine -> pmet_HMR_2732_REV  (mitochondria)
   Genes: CRAT or CPT2

207. (reversible) (No1)
   7.215e-06 prot_P43155 [extracellular] + pmet_HMR_2732_REV [mitochondria] -> (4Z,7Z,10Z,13Z,16Z,19Z)-docosahexaenoyl-CoA [mitochondria] + L-carnitine [mitochondria]
   Genes: CRAT

208. (arm)
   (11Z,14Z,17Z)-eicosatrienoyl-CoA + L-carnitine -> pmet_HMR_2735  (mitochondria)
   Genes: CRAT or CPT2

209. (No1)
   7.215e-06 prot_P43155 [extracellular] + pmet_HMR_2735 [mitochondria] -> (11Z,14Z,17Z)-eicosatrienoylcarnitine [mitochondria] + CoA [mitochondria]
   Genes: CRAT

210. (reversible) (arm)
   (11Z,14Z,17Z)-eicosatrienoylcarnitine + CoA -> pmet_HMR_2735_REV  (mitochondria)
   Genes: CRAT or CPT2

211. (reversible) (No1)
   7.215e-06 prot_P43155 [extracellular] + pmet_HMR_2735_REV [mitochondria] -> (11Z,14Z,17Z)-eicosatrienoyl-CoA [mitochondria] + L-carnitine [mitochondria]
   Genes: CRAT

212. (arm)
   13,16,19-docosatrienoyl-CoA + L-carnitine -> pmet_HMR_2738  (mitochondria)
   Genes: CRAT or CPT2

213. (No1)
   7.215e-06 prot_P43155 [extracellular] + pmet_HMR_2738 [mitochondria] -> 13,16,19-docosatrienoylcarnitine [mitochondria] + CoA [mitochondria]
   Genes: CRAT

214. (reversible) (arm)
   13,16,19-docosatrienoylcarnitine + CoA -> pmet_HMR_2738_REV  (mitochondria)
   Genes: CRAT or CPT2

215. (reversible) (No1)
   7.215e-06 prot_P43155 [extracellular] + pmet_HMR_2738_REV [mitochondria] -> 13,16,19-docosatrienoyl-CoA [mitochondria] + L-carnitine [mitochondria]
   Genes: CRAT

216. (arm)
   10,13,16,19-docosatetraenoyl-CoA + L-carnitine -> pmet_HMR_2741  (mitochondria)
   Genes: CRAT or CPT2

217. (No1)
   7.215e-06 prot_P43155 [extracellular] + pmet_HMR_2741 [mitochondria] -> 10,13,16,19-docosatetraenoylcarnitine [mitochondria] + CoA [mitochondria]
   Genes: CRAT

218. (reversible) (arm)
   10,13,16,19-docosatetraenoylcarnitine + CoA -> pmet_HMR_2741_REV  (mitochondria)
   Genes: CRAT or CPT2

219. (reversible) (No1)
   7.215e-06 prot_P43155 [extracellular] + pmet_HMR_2741_REV [mitochondria] -> 10,13,16,19-docosatetraenoyl-CoA [mitochondria] + L-carnitine [mitochondria]
   Genes: CRAT

220. (arm)
   (7Z,10Z,13Z,16Z)-docosatetraenoyl-CoA + L-carnitine -> pmet_HMR_2761  (mitochondria)
   Genes: CRAT or CPT2

221. (No1)
   7.215e-06 prot_P43155 [extracellular] + pmet_HMR_2761 [mitochondria] -> CoA [mitochondria] + ocosatetraenoylcarnitine [mitochondria]
   Genes: CRAT

222. (reversible) (arm)
   CoA + ocosatetraenoylcarnitine -> pmet_HMR_2761_REV  (mitochondria)
   Genes: CRAT or CPT2

223. (reversible) (No1)
   7.215e-06 prot_P43155 [extracellular] + pmet_HMR_2761_REV [mitochondria] -> (7Z,10Z,13Z,16Z)-docosatetraenoyl-CoA [mitochondria] + L-carnitine [mitochondria]
   Genes: CRAT

224. (arm)
   (4Z,7Z,10Z,13Z,16Z)-docosapentaenoyl-CoA + L-carnitine -> pmet_HMR_2766  (mitochondria)
   Genes: CRAT or CPT2

225. (No1)
   7.215e-06 prot_P43155 [extracellular] + pmet_HMR_2766 [mitochondria] -> (4Z,7Z,10Z,13Z,16Z)-docosapentaenoylcarnitine [mitochondria] + CoA [mitochondria]
   Genes: CRAT

226. (reversible) (arm)
   (4Z,7Z,10Z,13Z,16Z)-docosapentaenoylcarnitine + CoA -> pmet_HMR_2766_REV  (mitochondria)
   Genes: CRAT or CPT2

227. (reversible) (No1)
   7.215e-06 prot_P43155 [extracellular] + pmet_HMR_2766_REV [mitochondria] -> (4Z,7Z,10Z,13Z,16Z)-docosapentaenoyl-CoA [mitochondria] + L-carnitine [mitochondria]
   Genes: CRAT

228. (arm)
   (11Z,14Z)-eicosadienoyl-CoA + L-carnitine -> pmet_HMR_2770  (mitochondria)
   Genes: CRAT or CPT2

229. (No1)
   7.215e-06 prot_P43155 [extracellular] + pmet_HMR_2770 [mitochondria] -> CoA [mitochondria] + eicosadienoylcarnitine [mitochondria]
   Genes: CRAT

230. (reversible) (arm)
   CoA + eicosadienoylcarnitine -> pmet_HMR_2770_REV  (mitochondria)
   Genes: CRAT or CPT2

231. (reversible) (No1)
   7.215e-06 prot_P43155 [extracellular] + pmet_HMR_2770_REV [mitochondria] -> (11Z,14Z)-eicosadienoyl-CoA [mitochondria] + L-carnitine [mitochondria]
   Genes: CRAT

232. (arm)
   (13Z,16Z)-docosadienoyl-CoA + L-carnitine -> pmet_HMR_2773  (mitochondria)
   Genes: CRAT or CPT2

233. (No1)
   7.215e-06 prot_P43155 [extracellular] + pmet_HMR_2773 [mitochondria] -> (13Z,16Z)-docosadienoylcarnitine [mitochondria] + CoA [mitochondria] + H+ [mitochondria]
   Genes: CRAT

234. (reversible) (arm)
   (13Z,16Z)-docosadienoylcarnitine + CoA + H+ -> pmet_HMR_2773_REV  (mitochondria)
   Genes: CRAT or CPT2

235. (reversible) (No1)
   7.215e-06 prot_P43155 [extracellular] + pmet_HMR_2773_REV [mitochondria] -> (13Z,16Z)-docosadienoyl-CoA [mitochondria] + L-carnitine [mitochondria]
   Genes: CRAT

236. (arm)
   10,13,16-docosatrienoyl-CoA + L-carnitine -> pmet_HMR_2776  (mitochondria)
   Genes: CRAT or CPT2

237. (No1)
   7.215e-06 prot_P43155 [extracellular] + pmet_HMR_2776 [mitochondria] -> 10,13,16-docosatrienoylcarnitine [mitochondria] + CoA [mitochondria]
   Genes: CRAT

238. (reversible) (arm)
   10,13,16-docosatrienoylcarnitine + CoA -> pmet_HMR_2776_REV  (mitochondria)
   Genes: CRAT or CPT2

239. (reversible) (No1)
   7.215e-06 prot_P43155 [extracellular] + pmet_HMR_2776_REV [mitochondria] -> 10,13,16-docosatrienoyl-CoA [mitochondria] + L-carnitine [mitochondria]
   Genes: CRAT

240. (reversible) (arm)
   butyryl-CoA + L-carnitine -> pmet_HMR_0161_REV  (mitochondria)
   Genes: CRAT or CPT2

241. (reversible) (No1)
   7.215e-06 prot_P43155 [extracellular] + pmet_HMR_0161_REV [mitochondria] -> CoA [mitochondria] + O-butanoylcarnitine [mitochondria]
   Genes: CRAT

242. (arm)
   CoA + O-butanoylcarnitine -> pmet_HMR_0161  (mitochondria)
   Genes: CRAT or CPT2

243. (No1)
   pmet_HMR_0161 [mitochondria] + 7.215e-06 prot_P43155 [extracellular] -> butyryl-CoA [mitochondria] + L-carnitine [mitochondria]
   Genes: CRAT

244. (reversible) (No1)
   L-carnitine [mitochondria] + octanoyl-CoA [mitochondria] + 0.00075689 prot_Q9UKG9 [extracellular] -> CoA [mitochondria] + L-octanoylcarnitine [mitochondria]
   Genes: CROT

245. (reversible)
   L-carnitine [cytosol] + L-octanoylcarnitine [mitochondria] -> L-carnitine [mitochondria] + L-octanoylcarnitine [cytosol]
   Genes: SLC25A20

246. (reversible) (arm)
   acetyl-CoA + L-carnitine -> pmet_HMR_2593_REV  (mitochondria)
   Genes: CRAT or CPT2

247. (reversible) (No1)
   7.215e-06 prot_P43155 [extracellular] + pmet_HMR_2593_REV [mitochondria] -> CoA [mitochondria] + O-acetylcarnitine [mitochondria]
   Genes: CRAT

248. (arm)
   CoA + O-acetylcarnitine -> pmet_HMR_2593  (mitochondria)
   Genes: CRAT or CPT2

249. (No1)
   7.215e-06 prot_P43155 [extracellular] + pmet_HMR_2593 [mitochondria] -> acetyl-CoA [mitochondria] + L-carnitine [mitochondria]
   Genes: CRAT

250. (reversible) (arm)
   L-carnitine + propanoyl-CoA -> pmet_HMR_2598_REV  (mitochondria)
   Genes: CRAT or CPT2

251. (reversible) (No1)
   7.215e-06 prot_P43155 [extracellular] + pmet_HMR_2598_REV [mitochondria] -> CoA [mitochondria] + O-propanoylcarnitine [mitochondria]
   Genes: CRAT

252. (arm)
   CoA + O-propanoylcarnitine -> pmet_HMR_2598  (mitochondria)
   Genes: CRAT or CPT2

253. (No1)
   7.215e-06 prot_P43155 [extracellular] + pmet_HMR_2598 [mitochondria] -> L-carnitine [mitochondria] + propanoyl-CoA [mitochondria]
   Genes: CRAT

254. (reversible) (arm)
   L-carnitine + malonyl-CoA -> pmet_HMR_2601_REV  (mitochondria)
   Genes: CRAT or CPT2

255. (reversible) (No1)
   7.215e-06 prot_P43155 [extracellular] + pmet_HMR_2601_REV [mitochondria] -> CoA [mitochondria] + malonyl-carnitin [mitochondria]
   Genes: CRAT

256. (arm)
   CoA + malonyl-carnitin -> pmet_HMR_2601  (mitochondria)
   Genes: CRAT or CPT2

257. (No1)
   7.215e-06 prot_P43155 [extracellular] + pmet_HMR_2601 [mitochondria] -> L-carnitine [mitochondria] + malonyl-CoA [mitochondria]
   Genes: CRAT

258. (reversible) (arm)
   L-carnitine + tridecanoyl-CoA -> pmet_HMR_2607_REV  (mitochondria)
   Genes: CRAT or CPT2

259. (reversible) (No1)
   7.215e-06 prot_P43155 [extracellular] + pmet_HMR_2607_REV [mitochondria] -> CoA [mitochondria] + tridecanoylcarnitine [mitochondria]
   Genes: CRAT

260. (arm)
   CoA + tridecanoylcarnitine -> pmet_HMR_2607  (mitochondria)
   Genes: CRAT or CPT2

261. (No1)
   7.215e-06 prot_P43155 [extracellular] + pmet_HMR_2607 [mitochondria] -> L-carnitine [mitochondria] + tridecanoyl-CoA [mitochondria]
   Genes: CRAT

262. (reversible) (arm)
   L-carnitine + myristoyl-CoA -> pmet_HMR_2610_REV  (mitochondria)
   Genes: CRAT or CPT2

263. (reversible) (No1)
   7.215e-06 prot_P43155 [extracellular] + pmet_HMR_2610_REV [mitochondria] -> CoA [mitochondria] + tetradecanoylcarnitine [mitochondria]
   Genes: CRAT

264. (arm)
   CoA + tetradecanoylcarnitine -> pmet_HMR_2610  (mitochondria)
   Genes: CRAT or CPT2

265. (No1)
   7.215e-06 prot_P43155 [extracellular] + pmet_HMR_2610 [mitochondria] -> L-carnitine [mitochondria] + myristoyl-CoA [mitochondria]
   Genes: CRAT

266. (reversible) (arm)
   L-carnitine + pentadecanoyl-CoA -> pmet_HMR_2625_REV  (mitochondria)
   Genes: CRAT or CPT2

267. (reversible) (No1)
   7.215e-06 prot_P43155 [extracellular] + pmet_HMR_2625_REV [mitochondria] -> CoA [mitochondria] + pentadecanoylcarnitine [mitochondria]
   Genes: CRAT

268. (arm)
   CoA + pentadecanoylcarnitine -> pmet_HMR_2625  (mitochondria)
   Genes: CRAT or CPT2

269. (No1)
   7.215e-06 prot_P43155 [extracellular] + pmet_HMR_2625 [mitochondria] -> L-carnitine [mitochondria] + pentadecanoyl-CoA [mitochondria]
   Genes: CRAT

270. (reversible) (arm)
   L-carnitine + palmitoyl-CoA -> pmet_HMR_2630_REV  (mitochondria)
   Genes: CRAT or CPT2

271. (reversible) (No1)
   7.215e-06 prot_P43155 [extracellular] + pmet_HMR_2630_REV [mitochondria] -> CoA [mitochondria] + L-palmitoylcarnitine [mitochondria]
   Genes: CRAT

272. (arm)
   CoA + L-palmitoylcarnitine -> pmet_HMR_2630  (mitochondria)
   Genes: CRAT or CPT2

273. (No1)
   7.215e-06 prot_P43155 [extracellular] + pmet_HMR_2630 [mitochondria] -> L-carnitine [mitochondria] + palmitoyl-CoA [mitochondria]
   Genes: CRAT

274. (reversible) (arm)
   L-carnitine + palmitoleoyl-CoA -> pmet_HMR_2640_REV  (mitochondria)
   Genes: CRAT or CPT2

275. (reversible) (No1)
   7.215e-06 prot_P43155 [extracellular] + pmet_HMR_2640_REV [mitochondria] -> CoA [mitochondria] + palmitoleoyl-carnitine [mitochondria]
   Genes: CRAT

276. (arm)
   CoA + palmitoleoyl-carnitine -> pmet_HMR_2640  (mitochondria)
   Genes: CRAT or CPT2

277. (No1)
   7.215e-06 prot_P43155 [extracellular] + pmet_HMR_2640 [mitochondria] -> L-carnitine [mitochondria] + palmitoleoyl-CoA [mitochondria]
   Genes: CRAT

278. (reversible) (arm)
   L-carnitine + stearoyl-CoA -> pmet_HMR_2656_REV  (mitochondria)
   Genes: CRAT or CPT2

279. (reversible) (No1)
   7.215e-06 prot_P43155 [extracellular] + pmet_HMR_2656_REV [mitochondria] -> CoA [mitochondria] + stearoylcarnitine [mitochondria]
   Genes: CRAT

280. (arm)
   CoA + stearoylcarnitine -> pmet_HMR_2656  (mitochondria)
   Genes: CRAT or CPT2

281. (No1)
   7.215e-06 prot_P43155 [extracellular] + pmet_HMR_2656 [mitochondria] -> L-carnitine [mitochondria] + stearoyl-CoA [mitochondria]
   Genes: CRAT

282. (reversible) (arm)
   cis-vaccenoyl-CoA + L-carnitine -> pmet_HMR_2662_REV  (mitochondria)
   Genes: CRAT or CPT2

283. (reversible) (No1)
   7.215e-06 prot_P43155 [extracellular] + pmet_HMR_2662_REV [mitochondria] -> CoA [mitochondria] + octadecenoylcarnitine(7) [mitochondria]
   Genes: CRAT

284. (arm)
   CoA + octadecenoylcarnitine(7) -> pmet_HMR_2662  (mitochondria)
   Genes: CRAT or CPT2

285. (No1)
   7.215e-06 prot_P43155 [extracellular] + pmet_HMR_2662 [mitochondria] -> cis-vaccenoyl-CoA [mitochondria] + L-carnitine [mitochondria]
   Genes: CRAT

286. (reversible) (arm)
   L-carnitine + oleoyl-CoA -> pmet_HMR_2665_REV  (mitochondria)
   Genes: CRAT or CPT2

287. (reversible) (No1)
   7.215e-06 prot_P43155 [extracellular] + pmet_HMR_2665_REV [mitochondria] -> CoA [mitochondria] + L-oleoylcarnitine [mitochondria]
   Genes: CRAT

288. (arm)
   CoA + L-oleoylcarnitine -> pmet_HMR_2665  (mitochondria)
   Genes: CRAT or CPT2

289. (No1)
   7.215e-06 prot_P43155 [extracellular] + pmet_HMR_2665 [mitochondria] -> L-carnitine [mitochondria] + oleoyl-CoA [mitochondria]
   Genes: CRAT

290. (reversible) (arm)
   L-carnitine + nonadecanoyl-CoA -> pmet_HMR_2677_REV  (mitochondria)
   Genes: CRAT or CPT2

291. (reversible) (No1)
   7.215e-06 prot_P43155 [extracellular] + pmet_HMR_2677_REV [mitochondria] -> CoA [mitochondria] + nonadecanoylcarnitine [mitochondria]
   Genes: CRAT

292. (arm)
   CoA + nonadecanoylcarnitine -> pmet_HMR_2677  (mitochondria)
   Genes: CRAT or CPT2

293. (No1)
   7.215e-06 prot_P43155 [extracellular] + pmet_HMR_2677 [mitochondria] -> L-carnitine [mitochondria] + nonadecanoyl-CoA [mitochondria]
   Genes: CRAT

294. (reversible) (arm)
   eicosanoyl-CoA + L-carnitine -> pmet_HMR_2680_REV  (mitochondria)
   Genes: CRAT or CPT2

295. (reversible) (No1)
   7.215e-06 prot_P43155 [extracellular] + pmet_HMR_2680_REV [mitochondria] -> CoA [mitochondria] + eicosanoylcarnitine [mitochondria]
   Genes: CRAT

296. (arm)
   CoA + eicosanoylcarnitine -> pmet_HMR_2680  (mitochondria)
   Genes: CRAT or CPT2

297. (No1)
   7.215e-06 prot_P43155 [extracellular] + pmet_HMR_2680 [mitochondria] -> eicosanoyl-CoA [mitochondria] + L-carnitine [mitochondria]
   Genes: CRAT

298. (reversible) (arm)
   heneicosanoyl-CoA + L-carnitine -> pmet_HMR_2701_REV  (mitochondria)
   Genes: CRAT or CPT2

299. (reversible) (No1)
   7.215e-06 prot_P43155 [extracellular] + pmet_HMR_2701_REV [mitochondria] -> CoA [mitochondria] + heneicosanoylcarnitine [mitochondria]
   Genes: CRAT

300. (arm)
   CoA + heneicosanoylcarnitine -> pmet_HMR_2701  (mitochondria)
   Genes: CRAT or CPT2

301. (No1)
   7.215e-06 prot_P43155 [extracellular] + pmet_HMR_2701 [mitochondria] -> heneicosanoyl-CoA [mitochondria] + L-carnitine [mitochondria]
   Genes: CRAT

302. (reversible) (arm)
   docosanoyl-CoA + L-carnitine -> pmet_HMR_2704_REV  (mitochondria)
   Genes: CRAT or CPT2

303. (reversible) (No1)
   7.215e-06 prot_P43155 [extracellular] + pmet_HMR_2704_REV [mitochondria] -> CoA [mitochondria] + docosanoylcarnitine [mitochondria]
   Genes: CRAT

304. (arm)
   CoA + docosanoylcarnitine -> pmet_HMR_2704  (mitochondria)
   Genes: CRAT or CPT2

305. (No1)
   7.215e-06 prot_P43155 [extracellular] + pmet_HMR_2704 [mitochondria] -> docosanoyl-CoA [mitochondria] + L-carnitine [mitochondria]
   Genes: CRAT

306. (reversible) (arm)
   L-carnitine + linolenoyl-CoA -> pmet_HMR_2713_REV  (mitochondria)
   Genes: CRAT or CPT2

307. (reversible) (No1)
   7.215e-06 prot_P43155 [extracellular] + pmet_HMR_2713_REV [mitochondria] -> CoA [mitochondria] + octadecatrienoylcarnitine [mitochondria]
   Genes: CRAT

308. (arm)
   CoA + octadecatrienoylcarnitine -> pmet_HMR_2713  (mitochondria)
   Genes: CRAT or CPT2

309. (No1)
   7.215e-06 prot_P43155 [extracellular] + pmet_HMR_2713 [mitochondria] -> L-carnitine [mitochondria] + linolenoyl-CoA [mitochondria]
   Genes: CRAT

310. (reversible) (arm)
   gamma-linolenoyl-CoA + L-carnitine -> pmet_HMR_2750_REV  (mitochondria)
   Genes: CRAT or CPT2

311. (reversible) (No1)
   7.215e-06 prot_P43155 [extracellular] + pmet_HMR_2750_REV [mitochondria] -> CoA [mitochondria] + gamma-linolenoylcarnitine [mitochondria]
   Genes: CRAT

312. (arm)
   CoA + gamma-linolenoylcarnitine -> pmet_HMR_2750  (mitochondria)
   Genes: CRAT or CPT2

313. (No1)
   7.215e-06 prot_P43155 [extracellular] + pmet_HMR_2750 [mitochondria] -> gamma-linolenoyl-CoA [mitochondria] + L-carnitine [mitochondria]
   Genes: CRAT

314. (reversible) (arm)
   dihomo-gamma-linolenoyl-CoA + L-carnitine -> pmet_HMR_2754_REV  (mitochondria)
   Genes: CRAT or CPT2

315. (reversible) (No1)
   7.215e-06 prot_P43155 [extracellular] + pmet_HMR_2754_REV [mitochondria] -> CoA [mitochondria] + eicosatrienoylcarnitine [mitochondria]
   Genes: CRAT

316. (arm)
   CoA + eicosatrienoylcarnitine -> pmet_HMR_2754  (mitochondria)
   Genes: CRAT or CPT2

317. (No1)
   7.215e-06 prot_P43155 [extracellular] + pmet_HMR_2754 [mitochondria] -> dihomo-gamma-linolenoyl-CoA [mitochondria] + L-carnitine [mitochondria]
   Genes: CRAT

318. (reversible) (arm)
   arachidonyl-CoA + L-carnitine -> pmet_HMR_2758_REV  (mitochondria)
   Genes: CRAT or CPT2

319. (reversible) (No1)
   7.215e-06 prot_P43155 [extracellular] + pmet_HMR_2758_REV [mitochondria] -> arachidonyl-carnitine [mitochondria] + CoA [mitochondria]
   Genes: CRAT

320. (arm)
   arachidonyl-carnitine + CoA -> pmet_HMR_2758  (mitochondria)
   Genes: CRAT or CPT2

321. (No1)
   7.215e-06 prot_P43155 [extracellular] + pmet_HMR_2758 [mitochondria] -> arachidonyl-CoA [mitochondria] + L-carnitine [mitochondria]
   Genes: CRAT

322. (No2)
   0.0057438 prot_P23786 [extracellular] + pmet_HMR_2758 [mitochondria] -> arachidonyl-CoA [mitochondria] + L-carnitine [mitochondria]
   Genes: CPT2

323. (reversible) (No2)
   0.0057438 prot_P23786 [extracellular] + pmet_HMR_2758_REV [mitochondria] -> arachidonyl-carnitine [mitochondria] + CoA [mitochondria]
   Genes: CPT2

324. (No2)
   0.0057438 prot_P23786 [extracellular] + pmet_HMR_2754 [mitochondria] -> dihomo-gamma-linolenoyl-CoA [mitochondria] + L-carnitine [mitochondria]
   Genes: CPT2

325. (reversible) (No2)
   0.0057438 prot_P23786 [extracellular] + pmet_HMR_2754_REV [mitochondria] -> CoA [mitochondria] + eicosatrienoylcarnitine [mitochondria]
   Genes: CPT2

326. (No2)
   0.0057438 prot_P23786 [extracellular] + pmet_HMR_2750 [mitochondria] -> gamma-linolenoyl-CoA [mitochondria] + L-carnitine [mitochondria]
   Genes: CPT2

327. (reversible) (No2)
   0.0057438 prot_P23786 [extracellular] + pmet_HMR_2750_REV [mitochondria] -> CoA [mitochondria] + gamma-linolenoylcarnitine [mitochondria]
   Genes: CPT2

328. (No2)
   0.0057438 prot_P23786 [extracellular] + pmet_HMR_2713 [mitochondria] -> L-carnitine [mitochondria] + linolenoyl-CoA [mitochondria]
   Genes: CPT2

329. (reversible) (No2)
   0.0057438 prot_P23786 [extracellular] + pmet_HMR_2713_REV [mitochondria] -> CoA [mitochondria] + octadecatrienoylcarnitine [mitochondria]
   Genes: CPT2

330. (No2)
   0.0057438 prot_P23786 [extracellular] + pmet_HMR_2704 [mitochondria] -> docosanoyl-CoA [mitochondria] + L-carnitine [mitochondria]
   Genes: CPT2

331. (reversible) (No2)
   0.0057438 prot_P23786 [extracellular] + pmet_HMR_2704_REV [mitochondria] -> CoA [mitochondria] + docosanoylcarnitine [mitochondria]
   Genes: CPT2

332. (No2)
   0.0057438 prot_P23786 [extracellular] + pmet_HMR_2701 [mitochondria] -> heneicosanoyl-CoA [mitochondria] + L-carnitine [mitochondria]
   Genes: CPT2

333. (reversible) (No2)
   0.0057438 prot_P23786 [extracellular] + pmet_HMR_2701_REV [mitochondria] -> CoA [mitochondria] + heneicosanoylcarnitine [mitochondria]
   Genes: CPT2

334. (No2)
   0.0057438 prot_P23786 [extracellular] + pmet_HMR_2680 [mitochondria] -> eicosanoyl-CoA [mitochondria] + L-carnitine [mitochondria]
   Genes: CPT2

335. (reversible) (No2)
   0.0057438 prot_P23786 [extracellular] + pmet_HMR_2680_REV [mitochondria] -> CoA [mitochondria] + eicosanoylcarnitine [mitochondria]
   Genes: CPT2

336. (No2)
   0.0057438 prot_P23786 [extracellular] + pmet_HMR_2677 [mitochondria] -> L-carnitine [mitochondria] + nonadecanoyl-CoA [mitochondria]
   Genes: CPT2

337. (reversible) (No2)
   0.0057438 prot_P23786 [extracellular] + pmet_HMR_2677_REV [mitochondria] -> CoA [mitochondria] + nonadecanoylcarnitine [mitochondria]
   Genes: CPT2

338. (No2)
   0.0057438 prot_P23786 [extracellular] + pmet_HMR_2665 [mitochondria] -> L-carnitine [mitochondria] + oleoyl-CoA [mitochondria]
   Genes: CPT2

339. (reversible) (No2)
   0.0057438 prot_P23786 [extracellular] + pmet_HMR_2665_REV [mitochondria] -> CoA [mitochondria] + L-oleoylcarnitine [mitochondria]
   Genes: CPT2

340. (No2)
   0.0057438 prot_P23786 [extracellular] + pmet_HMR_2662 [mitochondria] -> cis-vaccenoyl-CoA [mitochondria] + L-carnitine [mitochondria]
   Genes: CPT2

341. (reversible) (No2)
   0.0057438 prot_P23786 [extracellular] + pmet_HMR_2662_REV [mitochondria] -> CoA [mitochondria] + octadecenoylcarnitine(7) [mitochondria]
   Genes: CPT2

342. (No2)
   0.0057438 prot_P23786 [extracellular] + pmet_HMR_2656 [mitochondria] -> L-carnitine [mitochondria] + stearoyl-CoA [mitochondria]
   Genes: CPT2

343. (reversible) (No2)
   0.0057438 prot_P23786 [extracellular] + pmet_HMR_2656_REV [mitochondria] -> CoA [mitochondria] + stearoylcarnitine [mitochondria]
   Genes: CPT2

344. (No2)
   0.0057438 prot_P23786 [extracellular] + pmet_HMR_2640 [mitochondria] -> L-carnitine [mitochondria] + palmitoleoyl-CoA [mitochondria]
   Genes: CPT2

345. (reversible) (No2)
   0.0057438 prot_P23786 [extracellular] + pmet_HMR_2640_REV [mitochondria] -> CoA [mitochondria] + palmitoleoyl-carnitine [mitochondria]
   Genes: CPT2

346. (No2)
   0.0057438 prot_P23786 [extracellular] + pmet_HMR_2630 [mitochondria] -> L-carnitine [mitochondria] + palmitoyl-CoA [mitochondria]
   Genes: CPT2

347. (reversible) (No2)
   0.0057438 prot_P23786 [extracellular] + pmet_HMR_2630_REV [mitochondria] -> CoA [mitochondria] + L-palmitoylcarnitine [mitochondria]
   Genes: CPT2

348. (No2)
   0.0057438 prot_P23786 [extracellular] + pmet_HMR_2625 [mitochondria] -> L-carnitine [mitochondria] + pentadecanoyl-CoA [mitochondria]
   Genes: CPT2

349. (reversible) (No2)
   0.0057438 prot_P23786 [extracellular] + pmet_HMR_2625_REV [mitochondria] -> CoA [mitochondria] + pentadecanoylcarnitine [mitochondria]
   Genes: CPT2

350. (No2)
   0.0057438 prot_P23786 [extracellular] + pmet_HMR_2610 [mitochondria] -> L-carnitine [mitochondria] + myristoyl-CoA [mitochondria]
   Genes: CPT2

351. (reversible) (No2)
   0.0057438 prot_P23786 [extracellular] + pmet_HMR_2610_REV [mitochondria] -> CoA [mitochondria] + tetradecanoylcarnitine [mitochondria]
   Genes: CPT2

352. (No2)
   0.0057438 prot_P23786 [extracellular] + pmet_HMR_2607 [mitochondria] -> L-carnitine [mitochondria] + tridecanoyl-CoA [mitochondria]
   Genes: CPT2

353. (reversible) (No2)
   0.0057438 prot_P23786 [extracellular] + pmet_HMR_2607_REV [mitochondria] -> CoA [mitochondria] + tridecanoylcarnitine [mitochondria]
   Genes: CPT2

354. (No2)
   0.0057438 prot_P23786 [extracellular] + pmet_HMR_2601 [mitochondria] -> L-carnitine [mitochondria] + malonyl-CoA [mitochondria]
   Genes: CPT2

355. (reversible) (No2)
   0.0057438 prot_P23786 [extracellular] + pmet_HMR_2601_REV [mitochondria] -> CoA [mitochondria] + malonyl-carnitin [mitochondria]
   Genes: CPT2

356. (No2)
   0.0057438 prot_P23786 [extracellular] + pmet_HMR_2598 [mitochondria] -> L-carnitine [mitochondria] + propanoyl-CoA [mitochondria]
   Genes: CPT2

357. (reversible) (No2)
   0.0057438 prot_P23786 [extracellular] + pmet_HMR_2598_REV [mitochondria] -> CoA [mitochondria] + O-propanoylcarnitine [mitochondria]
   Genes: CPT2

358. (No2)
   0.0057438 prot_P23786 [extracellular] + pmet_HMR_2593 [mitochondria] -> acetyl-CoA [mitochondria] + L-carnitine [mitochondria]
   Genes: CPT2

359. (reversible) (No2)
   0.0057438 prot_P23786 [extracellular] + pmet_HMR_2593_REV [mitochondria] -> CoA [mitochondria] + O-acetylcarnitine [mitochondria]
   Genes: CPT2

360. (No1)
   CoA [mitochondria] + L-octanoylcarnitine [mitochondria] + 0.00075689 prot_Q9UKG9 [extracellular] -> L-carnitine [mitochondria] + octanoyl-CoA [mitochondria]
   Genes: CROT

361. (No2)
   pmet_HMR_0161 [mitochondria] + 0.0057438 prot_P23786 [extracellular] -> butyryl-CoA [mitochondria] + L-carnitine [mitochondria]
   Genes: CPT2

362. (reversible) (No2)
   0.0057438 prot_P23786 [extracellular] + pmet_HMR_0161_REV [mitochondria] -> CoA [mitochondria] + O-butanoylcarnitine [mitochondria]
   Genes: CPT2

363. (reversible) (No2)
   0.0057438 prot_P23786 [extracellular] + pmet_HMR_2776_REV [mitochondria] -> 10,13,16-docosatrienoyl-CoA [mitochondria] + L-carnitine [mitochondria]
   Genes: CPT2

364. (No2)
   0.0057438 prot_P23786 [extracellular] + pmet_HMR_2776 [mitochondria] -> 10,13,16-docosatrienoylcarnitine [mitochondria] + CoA [mitochondria]
   Genes: CPT2

365. (reversible) (No2)
   0.0057438 prot_P23786 [extracellular] + pmet_HMR_2773_REV [mitochondria] -> (13Z,16Z)-docosadienoyl-CoA [mitochondria] + L-carnitine [mitochondria]
   Genes: CPT2

366. (No2)
   0.0057438 prot_P23786 [extracellular] + pmet_HMR_2773 [mitochondria] -> (13Z,16Z)-docosadienoylcarnitine [mitochondria] + CoA [mitochondria] + H+ [mitochondria]
   Genes: CPT2

367. (reversible) (No2)
   0.0057438 prot_P23786 [extracellular] + pmet_HMR_2770_REV [mitochondria] -> (11Z,14Z)-eicosadienoyl-CoA [mitochondria] + L-carnitine [mitochondria]
   Genes: CPT2

368. (No2)
   0.0057438 prot_P23786 [extracellular] + pmet_HMR_2770 [mitochondria] -> CoA [mitochondria] + eicosadienoylcarnitine [mitochondria]
   Genes: CPT2

369. (reversible) (No2)
   0.0057438 prot_P23786 [extracellular] + pmet_HMR_2766_REV [mitochondria] -> (4Z,7Z,10Z,13Z,16Z)-docosapentaenoyl-CoA [mitochondria] + L-carnitine [mitochondria]
   Genes: CPT2

370. (No2)
   0.0057438 prot_P23786 [extracellular] + pmet_HMR_2766 [mitochondria] -> (4Z,7Z,10Z,13Z,16Z)-docosapentaenoylcarnitine [mitochondria] + CoA [mitochondria]
   Genes: CPT2

371. (reversible) (No2)
   0.0057438 prot_P23786 [extracellular] + pmet_HMR_2761_REV [mitochondria] -> (7Z,10Z,13Z,16Z)-docosatetraenoyl-CoA [mitochondria] + L-carnitine [mitochondria]
   Genes: CPT2

372. (No2)
   0.0057438 prot_P23786 [extracellular] + pmet_HMR_2761 [mitochondria] -> CoA [mitochondria] + ocosatetraenoylcarnitine [mitochondria]
   Genes: CPT2

373. (reversible) (No2)
   0.0057438 prot_P23786 [extracellular] + pmet_HMR_2741_REV [mitochondria] -> 10,13,16,19-docosatetraenoyl-CoA [mitochondria] + L-carnitine [mitochondria]
   Genes: CPT2

374. (No2)
   0.0057438 prot_P23786 [extracellular] + pmet_HMR_2741 [mitochondria] -> 10,13,16,19-docosatetraenoylcarnitine [mitochondria] + CoA [mitochondria]
   Genes: CPT2

375. (reversible) (No2)
   0.0057438 prot_P23786 [extracellular] + pmet_HMR_2738_REV [mitochondria] -> 13,16,19-docosatrienoyl-CoA [mitochondria] + L-carnitine [mitochondria]
   Genes: CPT2

376. (No2)
   0.0057438 prot_P23786 [extracellular] + pmet_HMR_2738 [mitochondria] -> 13,16,19-docosatrienoylcarnitine [mitochondria] + CoA [mitochondria]
   Genes: CPT2

377. (reversible) (No2)
   0.0057438 prot_P23786 [extracellular] + pmet_HMR_2735_REV [mitochondria] -> (11Z,14Z,17Z)-eicosatrienoyl-CoA [mitochondria] + L-carnitine [mitochondria]
   Genes: CPT2

378. (No2)
   0.0057438 prot_P23786 [extracellular] + pmet_HMR_2735 [mitochondria] -> (11Z,14Z,17Z)-eicosatrienoylcarnitine [mitochondria] + CoA [mitochondria]
   Genes: CPT2

379. (reversible) (No2)
   0.0057438 prot_P23786 [extracellular] + pmet_HMR_2732_REV [mitochondria] -> (4Z,7Z,10Z,13Z,16Z,19Z)-docosahexaenoyl-CoA [mitochondria] + L-carnitine [mitochondria]
   Genes: CPT2

380. (No2)
   0.0057438 prot_P23786 [extracellular] + pmet_HMR_2732 [mitochondria] -> CoA [mitochondria] + docosahexaenoylcarnitine [mitochondria]
   Genes: CPT2

381. (reversible) (No2)
   0.0057438 prot_P23786 [extracellular] + pmet_HMR_2729_REV [mitochondria] -> (7Z,10Z,13Z,16Z,19Z)-docosapentaenoyl-CoA [mitochondria] + L-carnitine [mitochondria]
   Genes: CPT2

382. (No2)
   0.0057438 prot_P23786 [extracellular] + pmet_HMR_2729 [mitochondria] -> (7Z,10Z,13Z,16Z,19Z)-docosapentaenoylcarnitine [mitochondria] + CoA [mitochondria]
   Genes: CPT2

383. (reversible) (No2)
   0.0057438 prot_P23786 [extracellular] + pmet_HMR_2724_REV [mitochondria] -> (5Z,8Z,11Z,14Z,17Z)-eicosapentaenoyl-CoA [mitochondria] + L-carnitine [mitochondria]
   Genes: CPT2

384. (No2)
   0.0057438 prot_P23786 [extracellular] + pmet_HMR_2724 [mitochondria] -> (5Z,8Z,11Z,14Z,17Z)-eicosapentaenoylcarnitine [mitochondria] + CoA [mitochondria]
   Genes: CPT2

385. (reversible) (No2)
   0.0057438 prot_P23786 [extracellular] + pmet_HMR_2719_REV [mitochondria] -> (8Z,11Z,14Z,17Z)-eicosatetraenoyl-CoA [mitochondria] + L-carnitine [mitochondria]
   Genes: CPT2

386. (No2)
   0.0057438 prot_P23786 [extracellular] + pmet_HMR_2719 [mitochondria] -> (8Z,11Z,14Z,17Z)-eicosatetraenoylcarnitine [mitochondria] + CoA [mitochondria]
   Genes: CPT2

387. (reversible) (No2)
   0.0057438 prot_P23786 [extracellular] + pmet_HMR_2716_REV [mitochondria] -> (6Z,9Z,12Z,15Z)-octadecatetraenoyl-CoA [mitochondria] + L-carnitine [mitochondria]
   Genes: CPT2

388. (No2)
   0.0057438 prot_P23786 [extracellular] + pmet_HMR_2716 [mitochondria] -> (6Z,9Z,12Z,15Z)-octadecatetraenoylcarnitine [mitochondria] + CoA [mitochondria]
   Genes: CPT2

389. (reversible) (No2)
   0.0057438 prot_P23786 [extracellular] + pmet_HMR_2710_REV [mitochondria] -> (11Z)-docosenoyl-CoA [mitochondria] + L-carnitine [mitochondria]
   Genes: CPT2

390. (No2)
   0.0057438 prot_P23786 [extracellular] + pmet_HMR_2710 [mitochondria] -> CoA [mitochondria] + docosenoylcarnitine(11) [mitochondria]
   Genes: CPT2

391. (reversible) (No2)
   0.0057438 prot_P23786 [extracellular] + pmet_HMR_2707_REV [mitochondria] -> (13Z)-docosenoyl-CoA [mitochondria] + L-carnitine [mitochondria]
   Genes: CPT2

392. (No2)
   0.0057438 prot_P23786 [extracellular] + pmet_HMR_2707 [mitochondria] -> CoA [mitochondria] + docosenoylcarnitine [mitochondria]
   Genes: CPT2

393. (reversible) (No2)
   0.0057438 prot_P23786 [extracellular] + pmet_HMR_2697_REV [mitochondria] -> (5Z,8Z,11Z)-eicosatrienoyl-CoA [mitochondria] + L-carnitine [mitochondria]
   Genes: CPT2

394. (No2)
   0.0057438 prot_P23786 [extracellular] + pmet_HMR_2697 [mitochondria] -> (5Z,8Z,11Z)-eicosatrienoylcarnitine [mitochondria] + CoA [mitochondria]
   Genes: CPT2

395. (reversible) (No2)
   0.0057438 prot_P23786 [extracellular] + pmet_HMR_2692_REV [mitochondria] -> (8Z,11Z)-eicosadienoyl-CoA [mitochondria] + L-carnitine [mitochondria]
   Genes: CPT2

396. (No2)
   0.0057438 prot_P23786 [extracellular] + pmet_HMR_2692 [mitochondria] -> (8Z,11Z)-eicosadienoylcarnitine [mitochondria] + CoA [mitochondria]
   Genes: CPT2

397. (reversible) (No2)
   0.0057438 prot_P23786 [extracellular] + pmet_HMR_2689_REV [mitochondria] -> 9-eicosenoyl-CoA [mitochondria] + L-carnitine [mitochondria]
   Genes: CPT2

398. (No2)
   0.0057438 prot_P23786 [extracellular] + pmet_HMR_2689 [mitochondria] -> CoA [mitochondria] + eicosenoylcarnitine(11) [mitochondria]
   Genes: CPT2

399. (reversible) (No2)
   0.0057438 prot_P23786 [extracellular] + pmet_HMR_2686_REV [mitochondria] -> (11Z)-eicosenoyl-CoA [mitochondria] + L-carnitine [mitochondria]
   Genes: CPT2

400. (No2)
   0.0057438 prot_P23786 [extracellular] + pmet_HMR_2686 [mitochondria] -> CoA [mitochondria] + eicosenoylcarnitine(9) [mitochondria]
   Genes: CPT2

401. (reversible) (No2)
   0.0057438 prot_P23786 [extracellular] + pmet_HMR_2683_REV [mitochondria] -> (13Z)-eicosenoyl-CoA [mitochondria] + L-carnitine [mitochondria]
   Genes: CPT2

402. (No2)
   0.0057438 prot_P23786 [extracellular] + pmet_HMR_2683 [mitochondria] -> CoA [mitochondria] + eicosenoylcarnitine(7) [mitochondria]
   Genes: CPT2

403. (reversible) (No2)
   0.0057438 prot_P23786 [extracellular] + pmet_HMR_2674_REV [mitochondria] -> (6Z,9Z)-octadecadienoyl-CoA [mitochondria] + L-carnitine [mitochondria]
   Genes: CPT2

404. (No2)
   0.0057438 prot_P23786 [extracellular] + pmet_HMR_2674 [mitochondria] -> (6Z,9Z)-octadecadienoylcarnitine [mitochondria] + CoA [mitochondria]
   Genes: CPT2

405. (reversible) (No2)
   0.0057438 prot_P23786 [extracellular] + pmet_HMR_2671_REV [mitochondria] -> (7Z)-octadecenoyl-CoA [mitochondria] + L-carnitine [mitochondria]
   Genes: CPT2

406. (No2)
   0.0057438 prot_P23786 [extracellular] + pmet_HMR_2671 [mitochondria] -> CoA [mitochondria] + octadecenoylcarnitine(11) [mitochondria]
   Genes: CPT2

407. (reversible) (No2)
   0.0057438 prot_P23786 [extracellular] + pmet_HMR_2668_REV [mitochondria] -> (9E)-octadecenoyl-CoA [mitochondria] + L-carnitine [mitochondria]
   Genes: CPT2

408. (No2)
   0.0057438 prot_P23786 [extracellular] + pmet_HMR_2668 [mitochondria] -> (9E)-octadecenoylcarnitine [mitochondria] + CoA [mitochondria]
   Genes: CPT2

409. (reversible) (No2)
   0.0057438 prot_P23786 [extracellular] + pmet_HMR_2659_REV [mitochondria] -> (13Z)-octadecenoyl-CoA [mitochondria] + L-carnitine [mitochondria]
   Genes: CPT2

410. (No2)
   0.0057438 prot_P23786 [extracellular] + pmet_HMR_2659 [mitochondria] -> CoA [mitochondria] + octadecenoylcarnitine(5) [mitochondria]
   Genes: CPT2

411. (reversible) (No2)
   0.0057438 prot_P23786 [extracellular] + pmet_HMR_2653_REV [mitochondria] -> 9-heptadecenoyl-CoA [mitochondria] + L-carnitine [mitochondria]
   Genes: CPT2

412. (No2)
   0.0057438 prot_P23786 [extracellular] + pmet_HMR_2653 [mitochondria] -> CoA [mitochondria] + heptadecenoylcarnitine(8) [mitochondria]
   Genes: CPT2

413. (reversible) (No2)
   0.0057438 prot_P23786 [extracellular] + pmet_HMR_2622_REV [mitochondria] -> 5-tetradecenoyl-CoA [mitochondria] + L-carnitine [mitochondria]
   Genes: CPT2

414. (No2)
   0.0057438 prot_P23786 [extracellular] + pmet_HMR_2622 [mitochondria] -> CoA [mitochondria] + tetradecenoylcarnitine(9) [mitochondria]
   Genes: CPT2

415. (reversible) (No2)
   0.0057438 prot_P23786 [extracellular] + pmet_HMR_2618_REV [mitochondria] -> (7Z)-tetradecenoyl-CoA [mitochondria] + L-carnitine [mitochondria]
   Genes: CPT2

416. (No2)
   0.0057438 prot_P23786 [extracellular] + pmet_HMR_2618 [mitochondria] -> CoA [mitochondria] + tetradecenoylcarnitine(7) [mitochondria]
   Genes: CPT2

417. (reversible) (No2)
   0.0057438 prot_P23786 [extracellular] + pmet_HMR_2613_REV [mitochondria] -> (9E)-tetradecenoyl-CoA [mitochondria] + L-carnitine [mitochondria]
   Genes: CPT2

418. (No2)
   0.0057438 prot_P23786 [extracellular] + pmet_HMR_2613 [mitochondria] -> CoA [mitochondria] + tetradecenoylcarnitine(5) [mitochondria]
   Genes: CPT2

419. (arm)
   CoA + linoleic-carnitine -> pmet_HMR_2745  (mitochondria)
   Genes: CRAT or CPT2

420. (No1)
   7.215e-06 prot_P43155 [extracellular] + pmet_HMR_2745 [mitochondria] -> L-carnitine [mitochondria] + linoleoyl-CoA [mitochondria]
   Genes: CRAT

421. (No2)
   0.0057438 prot_P23786 [extracellular] + pmet_HMR_2745 [mitochondria] -> L-carnitine [mitochondria] + linoleoyl-CoA [mitochondria]
   Genes: CPT2

422. (reversible) (No2)
   0.0057438 prot_P23786 [extracellular] + pmet_HMR_2650_REV [mitochondria] -> (10Z)-heptadecenoyl-CoA [mitochondria] + L-carnitine [mitochondria]
   Genes: CPT2

423. (No2)
   0.0057438 prot_P23786 [extracellular] + pmet_HMR_2646 [mitochondria] -> heptadecanoyl-CoA [mitochondria] + L-carnitine [mitochondria]
   Genes: CPT2

424. (reversible) (No2)
   0.0057438 prot_P23786 [extracellular] + pmet_HMR_2635_REV [mitochondria] -> 7-hexadecenoyl-CoA [mitochondria] + L-carnitine [mitochondria]
   Genes: CPT2

425. (No2)
   0.0057438 prot_P23786 [extracellular] + pmet_HMR_2604 [mitochondria] -> lauroyl-CoA [mitochondria] + L-carnitine [mitochondria]
   Genes: CPT2